Ribosome - Streptococcus thermophilus S9
KEGG pathway sths03010
Organism: Streptococcus thermophilus S9 (Prokaryotes > Bacteria > Bacilli > Streptococcus)
Derived from the reference map by orthology, which does not show that the pathway is active here.
Class: Genetic Information Processing > Translation

Genes:
AVT04_03035: 16S ribosomal RNA [K01977]
AVT04_04180: 16S ribosomal RNA [K01977]
AVT04_04245: 16S ribosomal RNA [K01977]
AVT04_04610: 16S ribosomal RNA [K01977]
AVT04_04910: 16S ribosomal RNA [K01977]
AVT04_06040: 16S ribosomal RNA [K01977]
AVT04_03025: 23S ribosomal RNA [K01980]
AVT04_04170: 23S ribosomal RNA [K01980]
AVT04_04235: 23S ribosomal RNA [K01980]
AVT04_04600: 23S ribosomal RNA [K01980]
AVT04_04900: 23S ribosomal RNA [K01980]
AVT04_06050: 23S ribosomal RNA [K01980]
rrf (AVT04_03020): 5S ribosomal RNA [K01985]
rrf (AVT04_04165): 5S ribosomal RNA [K01985]
rrf (AVT04_04230): 5S ribosomal RNA [K01985]
rrf (AVT04_04595): 5S ribosomal RNA [K01985]
rrf (AVT04_04895): 5S ribosomal RNA [K01985]
rrf (AVT04_06055): 5S ribosomal RNA [K01985]
rpsA (AVT04_01960): 30S ribosomal protein S1 [K02945]
AVT04_04480: 30S ribosomal protein S2 [K02967]
AVT04_05465: 30S ribosomal protein S3 [K02982]
AVT04_05150: 30S ribosomal protein S4 [K02986]
AVT04_05520: 30S ribosomal protein S5 [K02988]
AVT04_06305: 30S ribosomal protein S6 [K02990]
AVT04_06140: 30S ribosomal protein S7 [K02992]
AVT04_05505: 30S ribosomal protein S8 [K02994]
AVT04_04385: 30S ribosomal protein S9 [K02996]
AVT04_05430: 30S ribosomal protein S10 [K02946]
AVT04_05555: 30S ribosomal protein S11 [K02948]
AVT04_06135: 30S ribosomal protein S12 [K02950]
AVT04_05550: 30S ribosomal protein S13 [K02952]
rpsN (AVT04_05500): 30S ribosomal protein S14 [K02954]
AVT04_04005: 30S ribosomal protein S15 [K02956]
rpsP (AVT04_07275): 30S ribosomal protein S16 [K02959]
AVT04_05480: 30S ribosomal protein S17 [K02961]
AVT04_06315: 30S ribosomal protein S18 [K02963]
AVT04_05455: 30S ribosomal protein S19 [K02965]
AVT04_01015: 30S ribosomal protein S20 [K02968]
AVT04_07555: 30S ribosomal protein S21 [K02970]
AVT04_05980: 50S ribosomal protein L1 [K02863]
rplB (AVT04_05450): 50S ribosomal protein L2 [K02886]
AVT04_05435: 50S ribosomal protein L3 [K02906]
AVT04_05440: 50S ribosomal protein L4 [K02926]
AVT04_05495: 50S ribosomal protein L5 [K02931]
AVT04_05510: 50S ribosomal protein L6 [K02933]
AVT04_05135: 50S ribosomal protein L9 [K02939]
AVT04_02245: 50S ribosomal protein L10 [K02864]
AVT04_05975: 50S ribosomal protein L11 [K02867]
rplL (AVT04_02240): 50S ribosomal protein L7/L12 [K02935]
AVT04_04390: 50S ribosomal protein L13 [K02871]
AVT04_05485: 50S ribosomal protein L14 [K02874]
AVT04_05530: 50S ribosomal protein L15 [K02876]
AVT04_05470: 50S ribosomal protein L16 [K02878]
AVT04_05565: 50S ribosomal protein L17 [K02879]
AVT04_05515: 50S ribosomal protein L18 [K02881]
rplS (AVT04_08955): 50S ribosomal protein L19 [K02884]
AVT04_09175: 50S ribosomal protein L20 [K02887]
AVT04_02795: 50S ribosomal protein L21 [K02888]
AVT04_05460: 50S ribosomal protein L22 [K02890]
AVT04_05445: 50S ribosomal protein L23 [K02892]
AVT04_05490: 50S ribosomal protein L24 [K02895]
AVT04_02790: 50S ribosomal protein L27 [K02899]
AVT04_05315: 50S ribosomal protein L28 [K02902]
AVT04_05475: 50S ribosomal protein L29 [K02904]
AVT04_05525: 50S ribosomal protein L30 [K02907]
AVT04_01215: 50S ribosomal protein L31 [K02909]
AVT04_05240: 50S ribosomal protein L32 [K02911]
AVT04_05235: 50S ribosomal protein L33 [K02913]
AVT04_06025: 50S ribosomal protein L34 [K02914]
rpmI (AVT04_09170): 50S ribosomal protein L35 [K02916]
